One subsystem of Klebsiella_oxytoca_Metacyc (JunGeng/Microbiota-D3), a genome-scale metabolic model of Klebsiella oxytoca: 4 reactions and 3 genes.

- (R)-4'-phosphopantothenate + CTP + L-cysteine -> CMP + diphosphate + H+ + (R)-4'-phosphopantothenoyl-L-cysteine in the system. phosphopantothenoylcysteine synthetase (EC 6.3.2.5), encoded by WP_014227252.1.
- H+ + (R)-4'-phosphopantothenoyl-L-cysteine -> CO2 + 4'-phosphopantetheine in the system. phosphopantothenoylcysteine decarboxylase;4'-phosphopantothenoylcysteine decarboxylase (EC 4.1.1.36), encoded by WP_014227252.1.
- ATP + 4'-phosphopantetheine + H+ -> 3'-dephospho-CoA + diphosphate in the system. 4'-phosphopantetheine adenylyltransferase;pantetheine-phosphate adenylyltransferase;4'-phosphopantotheine adenylyltransferase (EC 2.7.7.3), encoded by coaD [WP_004106901.1].
- ATP + 3'-dephospho-CoA -> ADP + CoA + H+ in the system. dephospho-CoA kinase (EC 2.7.1.24), encoded by WP_047724483.1.

Genes: WP_047724483.1, WP_014227252.1, coaD

Subsystem: coenzyme A biosynthesis I (prokaryotic)